[2Fe-2S] iron-sulfur cluster biosynthesis in an organism or community that the file does not name
Subsystem of 1_BLASTP (AuReMe/MeneVal), a genome-scale metabolic model of an organism or community that the file does not name. It holds 3 reactions and 4 genes.
The model file names no subsystems; reactions are grouped by the subsystem or pathway that their identifiers have in BiGG, VMH, KEGG or MetaCyc, so a group may be only a fragment of its pathway.

1. Cysteine desulfurase
   L-cysteine + a [cysteine desulfurase]-S-sulfanyl-[disordered-form scaffold protein] complex -> an S-sulfanyl-[cysteine desulfurase]-S-sulfanyl-[disordered-form scaffold protein] complex + L-alanine  (cytosol)
   Genes: (c2075) or (c3056) or (c3381)

2. Cysteine desulfurase
   an [L-cysteine desulfurase] + L-cysteine -> an S-sulfanyl-[L-cysteine desulfurase] + L-alanine  (cytosol)
   Genes: (c2075) or (c3056) or (c3381)

3. RXN-14381
   a [disordered-form [Fe-S] cluster scaffold protein] + an S-sulfanyl-[L-cysteine desulfurase] -> an S-sulfanyl-[cysteine desulfurase]-[disordered-form scaffold protein] complex  (cytosol)
   Genes: c2079